One subsystem of AGORA 1.03 Citrobacter koseri ATCC BAA-895, a genome-scale metabolic model of Citrobacter koseri ATCC BAA-895: 12 reactions and 12 genes.

- Acetyl-CoA + Butanoyl-CoA <-> 3-Oxohexanoyl-CoA + CoA in the cytosol. acetyl-CoA C-acyltransferase (butanoyl-CoA) (r) (EC 2.3.1.16, 2.3.1.9), encoded by (6666666.58943.peg.481 or 6666666.58943.peg.385 or 6666666.58943.peg.159) or (6666666.58943.peg.3632 or 6666666.58943.peg.481 or 6666666.58943.peg.385 or 6666666.58943.peg.159).
- Acetyl-CoA + Hexanoyl-CoA (n-C6:0CoA) <-> 3-Oxooctanoyl-CoA + CoA in the cytosol. acetyl-CoA C-acyltransferase (hexanoyl-CoA) (r) (EC 2.3.1.9), encoded by 6666666.58943.peg.481 or 6666666.58943.peg.385 or 6666666.58943.peg.159.
- Acetyl-CoA + Octanoyl-CoA (n-C8:0CoA) <-> 3-Oxodecanoyl-CoA + CoA in the cytosol. acetyl-CoA C-acyltransferase (octanoyl-CoA) (r) (EC 2.3.1.16, 2.3.1.9), encoded by 6666666.58943.peg.481 or 6666666.58943.peg.385 or 6666666.58943.peg.159.
- Acetyl-CoA + Decanoyl-CoA (n-C10:0CoA) <-> 3-Oxododecanoyl-CoA + CoA in the cytosol. acetyl-CoA C-acyltransferase (decanoyl-CoA) (r) (EC 2.3.1.9), encoded by 6666666.58943.peg.481 or 6666666.58943.peg.385 or 6666666.58943.peg.159.
- Acetyl-CoA + Dodecanoyl-CoA (n-C12:0CoA) <-> 3-Oxotetradecanoyl-CoA + CoA in the cytosol. acetyl-CoA C-acyltransferase (dodecanoyl-CoA) (r) (EC 2.3.1.16, 2.3.1.9), encoded by 6666666.58943.peg.481 or 6666666.58943.peg.385 or 6666666.58943.peg.159.
- Acetyl-CoA + Tetradecanoyl-CoA (n-C14:0CoA) <-> 3-oxopalmitoyl-CoA(4-) + CoA in the cytosol. acetyl-CoA C-acyltransferase (tetradecanoyl-CoA) (r) (EC 2.3.1.155, 2.3.1.16, 2.3.1.9), encoded by 6666666.58943.peg.481 or 6666666.58943.peg.385 or 6666666.58943.peg.159.
- Acetyl-CoA + ATP + Bicarbonate -> ADP + H+ + Malonyl-CoA + phosphate in the cytosol. Acetyl Coenzyme A Carboxylase (EC 6.4.1.2), encoded by 6666666.58943.peg.1962.
- acyl carrier protein + Malonyl-CoA <-> CoA + Malonyl-[acyl-carrier protein] in the cytosol. Malonyl Coenzyme A-Acp Transacylase (EC 2.3.1.-, 2.3.1.0, 2.3.1.39), encoded by 6666666.58943.peg.761 or 6666666.58943.peg.1692 or 6666666.58943.peg.755 or 6666666.58943.peg.759.
- acyl carrier protein + Acetyl-CoA <-> Acetyl-ACP + CoA in the cytosol. Acetyl Coenzyme A Acp Transacylase (EC 2.3.1.-, 2.3.1.179, 2.3.1.180), encoded by 6666666.58943.peg.1693 and 6666666.58943.peg.1689.
- gamma-butyrobetainyl-CoA + NAD+ <-> crotonobetainyl-CoA + H+ + NADH in the cytosol. Butyrobetainyl-CoA conversion to crotonobetainyl-CoA, no gene assigned.
- L-Carnitine + crotonobetainyl-CoA <-> L-Carnitinyl-CoA + crotonobetaine in the cytosol. crotonobetainyl-CoA: carnitine CoA transferase (EC 2.8.3.21), encoded by 6666666.58943.peg.2889.
- gamma-butyrobetainyl-CoA + L-Carnitine <-> L-Carnitinyl-CoA + gamma-butyrobetaine in the cytosol. gamma-butyrobetainyl-CoA: carnitine CoA transferase (EC 2.8.3.21), no gene assigned.

Genes: 6666666.58943.peg.481, 6666666.58943.peg.385, 6666666.58943.peg.159, 6666666.58943.peg.3632, 6666666.58943.peg.1962, 6666666.58943.peg.1693, 6666666.58943.peg.1689, 6666666.58943.peg.2889, 6666666.58943.peg.761, 6666666.58943.peg.1692, 6666666.58943.peg.755, 6666666.58943.peg.759

Subsystem: Fatty acid oxidation